AGORA 1.03 Streptococcus sp. I-G2: Purine catabolism
Organism: Streptococcus sp. I-G2
10 reactions and 10 genes.

1. 5aizc decarboxylase (5AIZCDC)
   5-amino-1-(5-phospho-D-ribosyl)imidazole-4-carboxylate + proton => 5-amino-1-(5-phospho-D-ribosyl)imidazole + carbon dioxide  (cytosol)
   Genes: 1156431.4.peg.1459 or 1156431.4.peg.1458

2. Adenosine Deaminase (ADA), EC 3.5.4.4
   Adenosine + Water + proton => Inosine + Ammonium  (cytosol)
   Genes: 1156431.4.peg.327

3. Purine-Nucleoside Phosphorylase (Inosine) (PUNP5), EC 2.4.2.1, 2.4.2.15
   Inosine + hydrogenphosphate <=> Hypoxanthine + alpha-D-Ribose 1-phosphate  (cytosol)
   Genes: 1156431.4.peg.385 or 1156431.4.peg.382

4. Purine-Nucleoside Phosphorylase (Deoxyinosine) (PUNP6), EC 2.4.2.1, 2.4.2.4
   Deoxyinosine + hydrogenphosphate <=> 2-Deoxy-D-ribose 1-phosphate + Hypoxanthine  (cytosol)
   Genes: 1156431.4.peg.385 or 1156431.4.peg.382

5. Purine-Nucleoside Phosphorylase (Deoxyadenosine) (PUNP2), EC 2.4.2.1
   2-deoxyadenosine + hydrogenphosphate <=> 2-Deoxy-D-ribose 1-phosphate + Adenine  (cytosol)
   Genes: 1156431.4.peg.385 or 1156431.4.peg.382

6. Purine-Nucleoside Phosphorylase (Deoxyguanosine) (PUNP4), EC 2.4.2.1, 2.4.2.4
   Deoxyguanosine + hydrogenphosphate <=> 2-Deoxy-D-ribose 1-phosphate + Guanine  (cytosol)
   Genes: 1156431.4.peg.385 or 1156431.4.peg.382

7. Purine-Nucleoside Phosphorylase (Guanosine) (PUNP3), EC 2.4.2.1, 2.4.2.15
   Guanosine + hydrogenphosphate <=> Guanine + alpha-D-Ribose 1-phosphate  (cytosol)
   Genes: 1156431.4.peg.385 or 1156431.4.peg.382

8. 5-Nucleotidase (IMP) (NTD11), EC 3.1.3.5, 3.1.3.99
   Water + IMP => Inosine + hydrogenphosphate  (cytosol)
   Genes: 1156431.4.peg.881

9. Xanthine phosphoribosyltransferase, reversible (XPPTr)
   Diphosphate + Xanthosine 5-phosphate <=> 5-Phospho-alpha-D-ribose 1-diphosphate + Xanthine  (cytosol)
   Genes: 1156431.4.peg.1432 or 1156431.4.peg.493

10. Xanthine:NAD+ Oxidoreductase (r0502)
   Water + Nicotinamide adenine dinucleotide + Xanthine => proton + Nicotinamide adenine dinucleotide - reduced + Urate  (cytosol)
   Genes: 1156431.4.peg.1271 or 1156431.4.peg.1516

Genes: 1156431.4.peg.1459, 1156431.4.peg.1458, 1156431.4.peg.327, 1156431.4.peg.881, 1156431.4.peg.385, 1156431.4.peg.382, 1156431.4.peg.1432, 1156431.4.peg.493, 1156431.4.peg.1271, 1156431.4.peg.1516